Urea cycle and metabolism of amino groups in Synechocystis sp. PCC 6803
Subsystem of Model Exported from COBRA Toolbox (emilpaulitz/PCM), a genome-scale metabolic model of Synechocystis sp. PCC 6803. It holds 9 reactions and 9 genes.

- N-Acetylornithine + 2-Oxoglutarate <-> N-Acetyl-L-glutamate 5-semialdehyde + L-Glutamate in the cytosol. acetylornithine transaminase (EC 2.6.1.11), encoded by COBRAProtein21 [slr1022].
- N-Acetyl-L-glutamate 5-semialdehyde + NADP+ + Orthophosphate <-> N-Acetyl-L-glutamate 5-phosphate + H+ + NADPH in the cytosol. N-acetyl-g-glutamyl-phosphate reductase (EC 1.2.1.38), encoded by COBRAProtein37 [sll0080].
- ATP + L-Glutamate -> ADP + L-Glutamyl 5-phosphate in the cytosol. glutamate 5-kinase (EC 2.7.2.11), encoded by COBRAProtein28 [slr2035].
- L-Glutamyl 5-phosphate + H+ + NADPH -> L-Glutamate 5-semialdehyde + NADP+ + Orthophosphate in the cytosol. glutamate-5-semialdehyde dehydrogenase (EC 1.2.1.41), encoded by COBRAProtein29 [sll0373] or COBRAProtein30 [sll0461].
- Acetyl-CoA + L-Glutamate -> N-Acetyl-L-glutamate + CoA + H+ in the cytosol. N-acetylglutamate synthase (EC 2.3.1.35), encoded by COBRAProtein33 [sll1883].
- N-Acetylornithine + L-Glutamate <-> (S)-2,5-Diaminopentanoate + N-Acetyl-L-glutamate in the cytosol. ornithine transacetylase (EC 2.3.1.35), encoded by COBRAProtein33 [sll1883].
- N-Acetyl-L-glutamate + ATP -> N-Acetyl-L-glutamate 5-phosphate + ADP in the cytosol. acetylglutamate kinase (EC 2.7.2.8), encoded by COBRAProtein36 [slr1898].
- N-Acetylornithine + H2O <-> (S)-2,5-Diaminopentanoate + Acetate in the cytosol. N-acyl-L-amino acid amidohydrolase (EC 3.5.1.-), encoded by COBRAProtein34 [sll0100] or COBRAProtein35 [slr1653].
- 4-Aminobutanoate + 2-Oxoglutarate -> L-Glutamate + Succinate semialdehyde in the cytosol. 4-aminobutyrate transaminase (EC 2.6.1.19), encoded by COBRAProtein21 [slr1022].

Genes: COBRAProtein21, COBRAProtein28, COBRAProtein29, COBRAProtein30, COBRAProtein33, COBRAProtein34, COBRAProtein35, COBRAProtein36, COBRAProtein37